Pentose phosphate pathway in Algibacter alginicilyticus HZ22
Subsystem of EMBL GEMs Algibacter alginicilyticus HZ22, a genome-scale metabolic model of Algibacter alginicilyticus HZ22. It holds 11 reactions and 9 genes.
The model file names no subsystems; reactions are grouped by the subsystem or pathway that their identifiers have in BiGG, VMH, KEGG or MetaCyc, so a group may be only a fragment of its pathway.

1. 2-dehydro-3-deoxy-phosphogluconate aldolase (EDA), EC 4.1.2.55
   2-Dehydro-3-deoxy-D-gluconate 6-phosphate => Glyceraldehyde 3-phosphate + Pyruvate  (cytosol)
   Genes: WP_054723783.1

2. Transaldolase (TALA), EC 2.2.1.2
   Glyceraldehyde 3-phosphate + Sedoheptulose 7-phosphate <=> D-Erythrose 4-phosphate + D-Fructose 6-phosphate  (cytosol)
   Genes: WP_054723796.1

3. Sedoheptulose 1,7-bisphosphate D-glyceraldehyde-3-phosphate-lyase (FBA3), EC 4.1.2.13
   Sedoheptulose 1,7-bisphosphate <=> Dihydroxyacetone phosphate + D-Erythrose 4-phosphate  (cytosol)
   Genes: WP_054729755.1

4. Transketolase (TKT2), EC 2.2.1.1
   D-Erythrose 4-phosphate + D-Xylulose 5-phosphate <=> D-Fructose 6-phosphate + Glyceraldehyde 3-phosphate  (cytosol)
   Genes: WP_054723795.1

5. Transketolase (TKT1), EC 2.2.1.1
   Alpha-D-Ribose 5-phosphate + D-Xylulose 5-phosphate <=> Glyceraldehyde 3-phosphate + Sedoheptulose 7-phosphate  (cytosol)
   Genes: WP_054723795.1

6. Phosphofructokinase (s7p) (PFK_3), EC 2.7.1.11
   ATP + Sedoheptulose 7-phosphate => ADP + H+ + Sedoheptulose 1,7-bisphosphate  (cytosol)
   Genes: WP_054731097.1

7. Glucose 6-phosphate dehydrogenase (G6PDH2r), EC 1.1.1.49
   D-Glucose 6-phosphate + NADP+ <=> 6-phospho-D-glucono-1,5-lactone + H+ + NADPH  (cytosol)

8. 6-phosphogluconolactonase (PGL), EC 3.1.1.31
   6-phospho-D-glucono-1,5-lactone + H2O => 6-Phospho-D-gluconate + H+  (cytosol)
   Genes: WP_054728769.1

9. Phosphogluconate dehydrogenase (GND), EC 1.1.1.44
   6-Phospho-D-gluconate + NADP+ => CO2 + NADPH + D-Ribulose 5-phosphate  (cytosol)
   Genes: WP_054730243.1

10. Ribulose 5-phosphate 3-epimerase (RPE), EC 5.1.3.1
   D-Ribulose 5-phosphate <=> D-Xylulose 5-phosphate  (cytosol)
   Genes: WP_054727137.1

11. Ribose-5-phosphate isomerase (RPI), EC 5.3.1.6
   Alpha-D-Ribose 5-phosphate <=> D-Ribulose 5-phosphate  (cytosol)
   Genes: WP_054728044.1

Genes: WP_054723783.1, WP_054729755.1, WP_054730243.1, WP_054731097.1, WP_054728769.1, WP_054727137.1, WP_054728044.1, WP_054723796.1, WP_054723795.1